Pathway: Metabolic pathways - Candidatus Thioglobus sp. NP1 (part 6 of 6)
KEGG pathway thin01100
Organism: Candidatus Thioglobus sp. NP1 (Prokaryotes > Bacteria > other Gammaproteobacteria > Thioglobus)
The steps and any description are KEGG's general ones. This genome's genes are matched to them by orthology.

Further reactions:
- 7,8-Dihydrobiopterin <=> Biopterin. 7,8-Dihydrobiopterin + NADP+ <=> Biopterin + NADPH + H+ (R12644, EC 1.5.1.33). Catalysed by pteridine reductase: CRN91_06750.
- Tetrahydrobiopterin <=> Biopterin. Tetrahydrobiopterin + 2 NADP+ <=> Biopterin + 2 NADPH + 2 H+ (R01812, EC 1.5.1.33). Catalysed by pteridine reductase: CRN91_06750.
- 4a-Hydroxytetrahydrobiopterin <=> Dihydrobiopterin. 4a-Hydroxytetrahydrobiopterin <=> Dihydrobiopterin + H2O (R04734, EC 4.2.1.96). Catalysed by 4a-hydroxytetrahydrobiopterin dehydratase: CRN91_07720.
- Tetrahydrobiopterin <=> 7,8-Dihydrobiopterin. Tetrahydrobiopterin + NADP+ <=> 7,8-Dihydrobiopterin + NADPH + H+ (R11765, EC 1.5.1.3, 1.5.1.33). Catalysed by dihydrofolate reductase: CRN91_02285; pteridine reductase: CRN91_06750.
- O-Acetyl-L-serine <=> S-Sulfo-L-cysteine. O-Acetyl-L-serine + Thiosulfate <=> S-Sulfo-L-cysteine + Acetate (R03132, EC 2.5.1.144). Catalysed by S-sulfo-L-cysteine synthase (O-acetyl-L-serine-dependent): CRN91_07680.
- (2R)-3-Sulfolactate <=> 3-Sulfopyruvate. (2R)-3-Sulfolactate + NADP+ <=> 3-Sulfopyruvate + NADPH + H+ (R07137, EC 1.1.1.338). Catalysed by (2R)-3-sulfolactate dehydrogenase (NADP+): CRN91_01900.
- (2R)-3-Sulfolactate <=> Pyruvate. (2R)-3-Sulfolactate <=> Pyruvate + HSO3- (R07633, EC 4.4.1.24). Catalysed by (2R)-sulfolactate sulfo-lyase subunit alpha: CRN91_00440; (2R)-sulfolactate sulfo-lyase subunit beta: CRN91_00445.
- Ethanolamine phosphate <=> Acetaldehyde. Ethanolamine phosphate + H2O <=> Acetaldehyde + Ammonia + Orthophosphate (R00748, EC 4.2.3.2). Catalysed by ethanolamine-phosphate phospho-lyase: CRN91_00395.
- Methylamine <=> N-Methyl-L-glutamate. Methylamine + L-Glutamate <=> Ammonia + N-Methyl-L-glutamate (R01586, EC 2.1.1.21). Catalysed by methylamine---glutamate N-methyltransferase subunit A: CRN91_04720, CRN91_08160; methylamine---glutamate N-methyltransferase subunit B: CRN91_04725, CRN91_08155; methylamine---glutamate N-methyltransferase subunit C: CRN91_04730, CRN91_08150.
- N-Methyl-L-glutamate <=> Formaldehyde. N-Methyl-L-glutamate + Acceptor + H2O <=> L-Glutamate + Formaldehyde + Reduced acceptor (R00609, EC 1.5.99.5). Catalysed by methylglutamate dehydrogenase subunit A: CRN91_04775; methylglutamate dehydrogenase subunit B: CRN91_04780; methylglutamate dehydrogenase subunit C: CRN91_04785; methylglutamate dehydrogenase subunit D: CRN91_04790.
- Dimethylamine <=> Methylamine. Dimethylamine + H2O + Electron-transferring flavoprotein <=> Methylamine + Formaldehyde + Reduced electron-transferring flavoprotein (R01588, EC 1.5.8.1). Catalysed by dimethylamine/trimethylamine dehydrogenase: CRN91_01375.
- Trimethylamine <=> Dimethylamine. Trimethylamine + H2O + Electron-transferring flavoprotein <=> Dimethylamine + Formaldehyde + Reduced electron-transferring flavoprotein (R02511, EC 1.5.8.2). Catalysed by dimethylamine/trimethylamine dehydrogenase: CRN91_01375.
- Trimethylamine <=> Trimethylamine N-oxide. Trimethylamine + NADPH + H+ + Oxygen <=> Trimethylamine N-oxide + NADP+ + H2O (R05623, EC 1.14.13.148). Catalysed by trimethylamine monooxygenase: CRN91_07935.
- Molybdoenzyme molybdenum cofactor <=> Guanylyl molybdenum cofactor. Molybdoenzyme molybdenum cofactor + GTP <=> Guanylyl molybdenum cofactor + Diphosphate (R11581, EC 2.7.7.77). Catalysed by molybdenum cofactor guanylyltransferase: mobA (CRN91_04260).
- Propanoate <=> Propanoyl-CoA. ATP + Propanoate + CoA <=> AMP + Diphosphate + Propanoyl-CoA (R00925, EC 6.2.1.1). Catalysed by acetyl-CoA synthetase: acs.
- D-Tagatose 6-phosphate <=> D-Tagatose 1,6-bisphosphate. D-Tagatose 6-phosphate + ATP <=> D-Tagatose 1,6-bisphosphate + ADP (R03236, EC 2.7.1.11). Catalysed by ATP-dependent phosphofructokinase / diphosphate-dependent phosphofructokinase: CRN91_00725.
- D-Tagatose 1,6-bisphosphate <=> D-Glyceraldehyde 3-phosphate. D-Tagatose 1,6-bisphosphate <=> Glycerone phosphate + D-Glyceraldehyde 3-phosphate (R01069, EC 4.1.2.40). Catalysed by tagatose 1,6-diphosphate aldolase: CRN91_05365, CRN91_08455.
- myo-Inositol 4-phosphate <=> myo-Inositol. myo-Inositol 4-phosphate + H2O <=> myo-Inositol + Orthophosphate (R01186, EC 3.1.3.25). Catalysed by myo-inositol-1(or 4)-monophosphatase: CRN91_03290, CRN91_06325.
- Glycerone <=> Glycerone phosphate. Phosphoenolpyruvate + Glycerone <=> Pyruvate + Glycerone phosphate (R01012, EC 2.7.1.121). Catalysed by phosphoenolpyruvate---glycerone phosphotransferase subunit DhaK: CRN91_08460; phosphoenolpyruvate---glycerone phosphotransferase subunit DhaL: CRN91_08465.
- Agmatine <=> N-Carbamoylputrescine. Agmatine + H2O <=> N-Carbamoylputrescine + Ammonia (R01416, EC 3.5.3.12). Catalysed by agmatine deiminase: CRN91_01820.
- 4-Aminobutyraldehyde <=> 4-Aminobutanoate. 4-Aminobutyraldehyde + NADP+ + H2O <=> 4-Aminobutanoate + NADPH + H+ (R01986, EC 1.2.1.3). Catalysed by aldehyde dehydrogenase (NAD+): CRN91_05100, CRN91_06850.
- 4-Aminobutyraldehyde <=> 4-Aminobutanoate. 4-Aminobutyraldehyde + NAD+ + H2O <=> 4-Aminobutanoate + NADH + H+ (R02549, EC 1.2.1.3). Catalysed by aldehyde dehydrogenase (NAD+): CRN91_05100, CRN91_06850.
- Putrescine <=> 4-Aminobutyraldehyde. Putrescine + Pyruvate <=> 4-Aminobutyraldehyde + L-Alanine (R08714, EC 2.6.1.113). Catalysed by putrescine---pyruvate transaminase: CRN91_07635.
- 5-Hydroxy-N-formylkynurenine <=> 5-Hydroxykynurenine. 5-Hydroxy-N-formylkynurenine + H2O <=> 5-Hydroxykynurenine + Formate (R04911, EC 3.5.1.9). Catalysed by arylformamidase: CRN91_03945.
- Creatine <=> Sarcosine. Creatine + H2O <=> Sarcosine + Urea (R01566, EC 3.5.3.3). Catalysed by creatinase: CRN91_00800.
- Creatinine <=> N-Methylhydantoin. Creatinine + H2O <=> N-Methylhydantoin + Ammonia (R02922, EC 3.5.4.21). Catalysed by cytosine/creatinine deaminase: CRN91_07010.
- L-Glutamate 5-semialdehyde <=> L-Glutamate. L-Glutamate 5-semialdehyde + NAD+ + H2O <=> L-Glutamate + NADH + H+ (R00245, EC 1.2.1.88). Catalysed by RHH-type transcriptional regulator, proline utilization regulon repressor / proline dehydrogenase / delta 1-pyrroline-5-carboxylate dehydrogenase: CRN91_00025.
- 3'-Phosphoadenylyl sulfate <=> Adenylyl sulfate. 3'-Phosphoadenylyl sulfate + H2O <=> Adenylyl sulfate + Orthophosphate (R00508, EC 3.1.3.7). Catalysed by 3'(2'), 5'-bisphosphate nucleotidase: cysQ (CRN91_00645), cysQ (CRN91_00805).
- D-Galactose <=> D-Galactono-1,4-lactone. D-Galactose + NAD+ <=> D-Galactono-1,4-lactone + NADH + H+ (R01094, EC 1.1.1.48). Catalysed by galactose dehydrogenase: CRN91_05305.
- D-Galactose <=> D-Galactono-1,4-lactone. D-Galactose + NADP+ <=> D-Galactono-1,4-lactone + NADPH + H+ (R01097, EC 1.1.1.120, 1.1.1.48). Catalysed by galactose dehydrogenase: CRN91_05305.
- Arabinan <=> L-Arabinose. Arabinan + H2O <=> Arabinan + L-Arabinose (R01762, EC 3.2.1.55). Catalysed by alpha-L-arabinofuranosidase: CRN91_08520.
- Raffinose <=> Sucrose. Raffinose + H2O <=> D-Galactose + Sucrose (R01103, EC 3.2.1.22). Catalysed by alpha-galactosidase: CRN91_05295.
- Melibiose <=> D-Glucose. Melibiose + H2O <=> D-Galactose + D-Glucose (R01101, EC 3.2.1.22). Catalysed by alpha-galactosidase: CRN91_05295.
- D-Gal alpha 1->6D-Gal alpha 1->6D-Glucose <=> D-Galactose. D-Gal alpha 1->6D-Gal alpha 1->6D-Glucose + H2O <=> D-Galactose + Melibiose (R05549, EC 3.2.1.22). Catalysed by alpha-galactosidase: CRN91_05295.
- Raffinose <=> Stachyose. Stachyose + H2O <=> Raffinose + D-Galactose (R03634, EC 3.2.1.22). Catalysed by alpha-galactosidase: CRN91_05295.
- sn-Glycerol 3-phosphate <=> Glycerone phosphate. sn-Glycerol 3-phosphate + NAD+ <=> Glycerone phosphate + NADH + H+ (R00842, EC 1.1.1.94). Catalysed by glycerol-3-phosphate dehydrogenase (NAD(P)+): CRN91_02900.
- sn-Glycerol 3-phosphate <=> Glycerone phosphate. sn-Glycerol 3-phosphate + NADP+ <=> Glycerone phosphate + NADPH + H+ (R00844, EC 1.1.1.94). Catalysed by glycerol-3-phosphate dehydrogenase (NAD(P)+): CRN91_02900.
- sn-Glycerol 3-phosphate <=> Glycerol. ATP + Glycerol <=> ADP + sn-Glycerol 3-phosphate (R00847, EC 2.7.1.30). Catalysed by glycerol kinase: glpK (CRN91_05340).
- sn-Glycerol 3-phosphate <=> Glycerone phosphate. sn-Glycerol 3-phosphate + FAD <=> Glycerone phosphate + FADH2 (R00848, EC 1.1.5.3). Catalysed by glycerol-3-phosphate dehydrogenase: CRN91_05225; glycerol-3-phosphate dehydrogenase subunit C: CRN91_00550.
- sn-Glycerol 3-phosphate <=> 1-Acyl-sn-glycerol 3-phosphate. Acyl phosphate + sn-Glycerol 3-phosphate <=> 1-Acyl-sn-glycerol 3-phosphate + Orthophosphate (R12241, EC 2.3.1.275). Catalysed by acyl phosphate:glycerol-3-phosphate acyltransferase: plsY (CRN91_02785).
- 1,2-Diacyl-sn-glycerol <=> Phosphatidate. ATP + 1,2-Diacyl-sn-glycerol <=> ADP + Phosphatidate (R02240, EC 2.7.1.107). Catalysed by diacylglycerol kinase (ATP): CRN91_02560.
- N-Acetyl-D-glucosamine 6-phosphate <=> D-Glucosamine 6-phosphate. N-Acetyl-D-glucosamine 6-phosphate + H2O <=> D-Glucosamine 6-phosphate + Acetate (R02059, EC 3.5.1.25). Catalysed by N-acetylglucosamine-6-phosphate deacetylase: nagA (CRN91_01955).
- Lactosylceramide <=> Globotriaosylceramide. H2O + Globotriaosylceramide <=> D-Galactose + Lactosylceramide (R05961, EC 3.2.1.22). Catalysed by alpha-galactosidase: CRN91_05295.
- Globotriaosylceramide <=> Globoside. H2O + Globoside <=> N-Acetyl-D-galactosamine + Globotriaosylceramide (R05963, EC 3.2.1.52). Catalysed by hexosaminidase: CRN91_01965.
- GM3 <=> GM2. GM2 + H2O <=> GM3 + N-Acetyl-D-galactosamine (R06004, EC 3.2.1.52). Catalysed by hexosaminidase: CRN91_01965.
- CDP-diacylglycerol <=> Phosphatidylglycerophosphate. CDP-diacylglycerol + sn-Glycerol 3-phosphate <=> CMP + Phosphatidylglycerophosphate (R01801, EC 2.7.8.5). Catalysed by CDP-diacylglycerol---glycerol-3-phosphate 3-phosphatidyltransferase: pgsA (CRN91_00230).
- CDP-diacylglycerol + Phosphatidylglycerol <=> Cardiolipin. Phosphatidylglycerol + CDP-diacylglycerol <=> Cardiolipin + CMP (R02030, EC 2.7.8.41). Catalysed by cardiolipin synthase (CMP-forming): CRN91_08055.
- D-Glucose 6-phosphate <=> D-Glucose. ATP + D-Glucose <=> ADP + D-Glucose 6-phosphate (R00299, EC 2.7.1.2). Catalysed by glucokinase: glk.
- D-Ornithine <=> 5-Amino-2-oxopentanoic acid. D-Ornithine + 2-Oxo acid <=> 5-Amino-2-oxopentanoic acid + D-Amino acid (R02459, EC 2.6.1.21). Catalysed by D-alanine transaminase: CRN91_06485.
- Lactosylceramide sulfate <=> Gangliotriaosylceramide-II3 sulfate. Gangliotriaosylceramide-II3 sulfate + H2O <=> Lactosylceramide sulfate + N-Acetyl-D-galactosamine (R12963, EC 3.2.1.52). Catalysed by hexosaminidase: CRN91_01965.
- Cys-Gly <=> Glycine + L-Cysteine. Cys-Gly + H2O <=> L-Cysteine + Glycine (R00899, EC 3.4.11.1, 3.4.11.2). Catalysed by leucyl aminopeptidase: CRN91_08390; aminopeptidase N: CRN91_06735.
- Glutathione <=> R-S-Glutathione. RX + Glutathione <=> Halide + R-S-Glutathione (R03522, EC 2.5.1.18). Catalysed by glutathione S-transferase: CRN91_03955; prostaglandin-H2 D-isomerase / glutathione transferase: CRN91_01870.
- R-S-Cysteinylglycine <=> S-Substituted L-cysteine. R-S-Cysteinylglycine + H2O <=> S-Substituted L-cysteine + Glycine (R04951, EC 3.4.11.1, 3.4.11.2). Catalysed by leucyl aminopeptidase: CRN91_08390; aminopeptidase N: CRN91_06735.
- Glutathione disulfide <=> Glutathione. Hydrogen peroxide + 2 Glutathione <=> Glutathione disulfide + 2 H2O (R00274, EC 1.11.1.9). Catalysed by glutathione peroxidase: CRN91_00620.
- (R)-2,3-Dihydroxypropane-1-sulfonate <=> (2R)-3-Sulfolactate. (R)-2,3-Dihydroxypropane-1-sulfonate + 2 NAD+ + H2O <=> (2R)-3-Sulfolactate + 2 NADH + 2 H+ (R09545, EC 1.1.1.308). Catalysed by sulfopropanediol 3-dehydrogenase: hisD (CRN91_00450), hisD (CRN91_00980).
- Nitroalkane <=> Nitrite. Ethylnitronate + Oxygen + Reduced FMN <=> Acetaldehyde + Nitrite + FMN + H2O (R00025, EC 1.13.12.16). Catalysed by nitronate monooxygenase: CRN91_00005.
- L-Asparagine <=> L-Aspartate. L-Asparagine + H2O <=> L-Aspartate + Ammonia (R00485, EC 3.5.1.1). Catalysed by L-asparaginase: CRN91_08300.
- L-Asparagine <=> L-Aspartate. ATP + L-Aspartate + L-Glutamine + H2O <=> AMP + Diphosphate + L-Asparagine + L-Glutamate (R00578, EC 6.3.5.4). Catalysed by asparagine synthase (glutamine-hydrolysing): asnB (CRN91_03425), CRN91_07315.
- ITP <=> IMP. ITP + H2O <=> IMP + Diphosphate (R00720, EC 3.6.1.66). Catalysed by XTP/dITP diphosphohydrolase: rdgB.
- ITP <=> IDP. ATP + IDP <=> ADP + ITP (R00722, EC 2.7.4.6). Catalysed by nucleoside-diphosphate kinase: CRN91_07275.
- ADP-ribose <=> D-Ribose 5-phosphate. ADP-ribose + H2O <=> AMP + D-Ribose 5-phosphate (R01054, EC 3.6.1.-). Catalysed by ADP compounds hydrolase: CRN91_00680.
- O-Acetyl-L-homoserine <=> L-Homocysteine. O-Acetyl-L-homoserine + Hydrogen sulfide <=> L-Homocysteine + Acetate (R01287, EC 2.5.1.49). Catalysed by O-acetylhomoserine (thiol)-lyase: CRN91_01255.
- Acyl-[acyl-carrier protein] <=> trans-2,3-Dehydroacyl-[acyl-carrier protein]. Acyl-[acyl-carrier protein] + NADP+ <=> trans-2,3-Dehydroacyl-[acyl-carrier protein] + NADPH + H+ (R01404, EC 1.3.1.10). Catalysed by enoyl-[acyl-carrier protein] reductase I: CRN91_04530.
- 5-Methylcytosine <=> Thymine. 5-Methylcytosine + H2O <=> Thymine + Ammonia (R01411, EC 3.5.4.1). Catalysed by cytosine/creatinine deaminase: CRN91_07010.
- Cob(I)alamin <=> Cobamide coenzyme. ATP + Cob(I)alamin <=> Triphosphate + Cobamide coenzyme (R01492, EC 2.5.1.17). Catalysed by cob(I)alamin adenosyltransferase: cobO.
- Deoxycytidine <=> dCMP. dCMP + H2O <=> Deoxycytidine + Orthophosphate (R01664, EC 3.1.3.5). Catalysed by 5'-nucleotidase: CRN91_04340; 5'/3'-nucleotidase: CRN91_03075; 5'-nucleotidase / UDP-sugar diphosphatase: CRN91_05665.
- Pyridoxal <=> Pyridoxamine. Pyridoxamine + H2O + Oxygen <=> Pyridoxal + Ammonia + Hydrogen peroxide (R01710, EC 1.4.3.5). Catalysed by pyridoxamine 5'-phosphate oxidase: pdxH.
- Pyridoxal <=> Pyridoxine. Pyridoxine + Oxygen <=> Pyridoxal + Hydrogen peroxide (R01711, EC 1.4.3.5). Catalysed by pyridoxamine 5'-phosphate oxidase: pdxH.
- (R)-S-Lactoylglutathione <=> (R)-Lactate. (R)-S-Lactoylglutathione + H2O <=> Glutathione + (R)-Lactate (R01736, EC 3.1.2.6). Catalysed by hydroxyacylglutathione hydrolase: CRN91_03920.
- O-Acetyl-L-homoserine <=> L-Homoserine. Acetyl-CoA + L-Homoserine <=> CoA + O-Acetyl-L-homoserine (R01776, EC 2.3.1.31). Catalysed by homoserine O-acetyltransferase/O-succinyltransferase: CRN91_08140; homoserine O-succinyltransferase/O-acetyltransferase: CRN91_01465.
- O-Acetyl-L-homoserine <=> L-Homocysteine. O-Acetyl-L-homoserine + Thiosulfate + Thioredoxin + H+ <=> L-Homocysteine + Sulfite + Thioredoxin disulfide + Acetate (R02026). Catalysed by cystathionine gamma-synthase: CRN91_07755; O-acetylhomoserine (thiol)-lyase: CRN91_01255.
- Imidazole-4-acetaldehyde <=> Imidazole-4-acetate. Imidazole-4-acetaldehyde + NAD+ + H2O <=> Imidazole-4-acetate + NADH + H+ (R04065, EC 1.2.1.3). Catalysed by aldehyde dehydrogenase (NAD+): CRN91_05100, CRN91_06850.
- Prostaglandin D2 <=> Prostaglandin H2. Prostaglandin H2 <=> Prostaglandin D2 (R02266, EC 5.3.99.2). Catalysed by prostaglandin-H2 D-isomerase / glutathione transferase: CRN91_01870.
- Nicotinamide-beta-riboside <=> Nicotinamide. Nicotinamide-beta-riboside + Orthophosphate <=> Nicotinamide + alpha-D-Ribose 1-phosphate (R02294, EC 2.4.2.1). Catalysed by purine-nucleoside phosphorylase: CRN91_05110.
- Nicotinamide-beta-riboside <=> Nicotinamide D-ribonucleotide. Nicotinamide D-ribonucleotide + H2O <=> Nicotinamide-beta-riboside + Orthophosphate (R02323, EC 3.1.3.5). Catalysed by 5'-nucleotidase: CRN91_04340; 5'/3'-nucleotidase: CRN91_03075; 5'-nucleotidase / UDP-sugar diphosphatase: CRN91_05665.
- Nicotinamide D-ribonucleotide <=> NAD+. ATP + Nicotinamide D-ribonucleotide <=> Diphosphate + NAD+ (R00137, EC 2.7.7.18). Catalysed by nicotinate-nucleotide adenylyltransferase: nadD.
- Nicotinamide D-ribonucleotide <=> Nicotinate D-ribonucleotide. Nicotinamide D-ribonucleotide + H2O <=> Nicotinate D-ribonucleotide + Ammonia (R02322, EC 3.5.1.42). Catalysed by nicotinamide-nucleotide amidase: CRN91_06730.
- Deoxycytidine <=> Deoxyuridine. Deoxycytidine + H2O <=> Deoxyuridine + Ammonia (R02485, EC 3.5.4.5). Catalysed by cytidine deaminase: cdd.
- Deoxyuridine <=> dUMP. ATP + Deoxyuridine <=> ADP + dUMP (R02099, EC 2.7.1.21). Catalysed by thymidine kinase: CRN91_08600.
- Deoxyuridine <=> dUMP. dUMP + H2O <=> Deoxyuridine + Orthophosphate (R02102, EC 3.1.3.5). Catalysed by 5'-nucleotidase: CRN91_04340; 5'/3'-nucleotidase: CRN91_03075; 5'-nucleotidase / UDP-sugar diphosphatase: CRN91_05665.
- Deoxyuridine <=> Uracil. Deoxyuridine + Orthophosphate <=> Uracil + 2-Deoxy-D-ribose 1-phosphate (R02484, EC 2.4.2.3, 2.4.2.4, 2.4.2.1). Catalysed by uridine phosphorylase: CRN91_05635; thymidine phosphorylase: deoA; purine-nucleoside phosphorylase: CRN91_05110.
- (R)-Lactaldehyde <=> Methylglyoxal. (R)-Lactaldehyde + NAD+ <=> Methylglyoxal + NADH + H+ (R02527, EC 1.1.1.79). Catalysed by glyoxylate/hydroxypyruvate reductase: CRN91_00830.
- (R)-S-Lactoylglutathione <=> Methylglyoxal. (R)-S-Lactoylglutathione <=> Glutathione + Methylglyoxal (R02530, EC 4.4.1.5). Catalysed by lactoylglutathione lyase: gloA (CRN91_08180).
- 2-Deoxy-D-ribose 1-phosphate <=> 2-Deoxy-D-ribose 5-phosphate (R02749, EC 5.4.2.7). Catalysed by phosphopentomutase: CRN91_05090.
- 2-Deoxy-D-ribose 5-phosphate <=> D-Glyceraldehyde 3-phosphate. 2-Deoxy-D-ribose 5-phosphate <=> D-Glyceraldehyde 3-phosphate + Acetaldehyde (R01066, EC 4.1.2.4). Catalysed by deoxyribose-phosphate aldolase: deoC (CRN91_05105).
- 3-Oxoacyl-[acyl-carrier protein] <=> (3R)-3-Hydroxyacyl-[acyl-carrier protein]. (3R)-3-Hydroxyacyl-[acyl-carrier protein] + NADP+ <=> 3-Oxoacyl-[acyl-carrier protein] + NADPH + H+ (R02767, EC 1.1.1.100). Catalysed by 3-oxoacyl-[acyl-carrier protein] reductase: fabG.
- (3R)-3-Hydroxyacyl-[acyl-carrier protein] <=> trans-2,3-Dehydroacyl-[acyl-carrier protein]. (3R)-3-Hydroxyacyl-[acyl-carrier protein] <=> trans-2,3-Dehydroacyl-[acyl-carrier protein] + H2O (R10208, EC 4.2.1.59). Catalysed by 3-hydroxyacyl-[acyl-carrier protein] dehydratase / trans-2-decenoyl-[acyl-carrier protein] isomerase: CRN91_02390; 3-hydroxyacyl-[acyl-carrier-protein] dehydratase: fabZ.
- UDP-N-acetylmuramoyl-L-alanine <=> UDP-N-acetylmuramoyl-L-alanyl-D-glutamate. ATP + UDP-N-acetylmuramoyl-L-alanine + D-Glutamate <=> ADP + Orthophosphate + UDP-N-acetylmuramoyl-L-alanyl-D-glutamate (R02783, EC 6.3.2.9). Catalysed by UDP-N-acetylmuramoylalanine--D-glutamate ligase: murD (CRN91_07595).
- UDP-N-acetylmuramoyl-L-alanyl-gamma-D-glutamyl-L-lysine <=> UDPMurNAc(oyl-L-Ala-D-gamma-Glu-L-Lys-D-Ala-D-Ala). ATP + UDP-N-acetylmuramoyl-L-alanyl-gamma-D-glutamyl-L-lysine + D-Alanyl-D-alanine <=> ADP + Orthophosphate + UDPMurNAc(oyl-L-Ala-D-gamma-Glu-L-Lys-D-Ala-D-Ala) (R04573, EC 6.3.2.10). Catalysed by UDP-N-acetylmuramoyl-tripeptide--D-alanyl-D-alanine ligase: CRN91_00220.
- UDPMurNAc(oyl-L-Ala-D-gamma-Glu-L-Lys-D-Ala-D-Ala) <=> MurAc(oyl-L-Ala-D-gamma-Glu-L-Lys-D-Ala-D-Ala)-diphospho-undecaprenol. UDPMurNAc(oyl-L-Ala-D-gamma-Glu-L-Lys-D-Ala-D-Ala) + di-trans,poly-cis-Undecaprenyl phosphate <=> UMP + MurAc(oyl-L-Ala-D-gamma-Glu-L-Lys-D-Ala-D-Ala)-diphospho-undecaprenol (R05629, EC 2.7.8.13). Catalysed by phospho-N-acetylmuramoyl-pentapeptide-transferase: CRN91_03850.
- MurAc(oyl-L-Ala-D-gamma-Glu-L-Lys-D-Ala-D-Ala)-diphospho-undecaprenol <=> Undecaprenyl-diphospho-N-acetylmuramoyl-(N-acetylglucosamine)-L-alanyl-gamma-D-glutamyl-L-lysyl-D-alanyl-D-alanine. MurAc(oyl-L-Ala-D-gamma-Glu-L-Lys-D-Ala-D-Ala)-diphospho-undecaprenol + UDP-N-acetyl-alpha-D-glucosamine <=> Undecaprenyl-diphospho-N-acetylmuramoyl-(N-acetylglucosamine)-L-alanyl-gamma-D-glutamyl-L-lysyl-D-alanyl-D-alanine + UDP (R05662, EC 2.4.1.227). Catalysed by UDP-N-acetylglucosamine--N-acetylmuramyl-(pentapeptide) pyrophosphoryl-undecaprenol N-acetylglucosamine transferase: murG.
- XTP <=> Xanthosine 5'-phosphate. XTP + H2O <=> Xanthosine 5'-phosphate + Diphosphate (R02720, EC 3.6.1.66). Catalysed by XTP/dITP diphosphohydrolase: rdgB.
- Pantetheine <=> Pantetheine 4'-phosphate. ATP + Pantetheine <=> ADP + Pantetheine 4'-phosphate (R02971, EC 2.7.1.33). Catalysed by type III pantothenate kinase: CRN91_04045.
- UDP-N-acetylmuramoyl-L-alanine <=> UDP-N-acetylmuramate. ATP + UDP-N-acetylmuramate + L-Alanine <=> ADP + Orthophosphate + UDP-N-acetylmuramoyl-L-alanine (R03193, EC 6.3.2.8). Catalysed by UDP-N-acetylmuramate--alanine ligase: CRN91_07550.
- O-Acetyl-L-homoserine <=> L-Cystathionine. O-Acetyl-L-homoserine + L-Cysteine <=> L-Cystathionine + Acetate (R03217, EC 2.5.1.48). Catalysed by cystathionine gamma-synthase: CRN91_07755.
- 4-Trimethylammoniobutanal <=> 4-Trimethylammoniobutanoate. 4-Trimethylammoniobutanal + NAD+ + H2O <=> 4-Trimethylammoniobutanoate + NADH + H+ (R03283, EC 1.2.1.3). Catalysed by aldehyde dehydrogenase (NAD+): CRN91_05100, CRN91_06850.
- Pseudouridine <=> Pseudouridine 5'-phosphate. ATP + Pseudouridine <=> ADP + Pseudouridine 5'-phosphate (R03315, EC 2.7.1.83). Catalysed by pseudouridine kinase: CRN91_01570.
- L-Hydroxylysine <=> 5-Phosphooxy-L-lysine. GTP + L-Hydroxylysine <=> GDP + 5-Phosphooxy-L-lysine (R03378, EC 2.7.1.81). Catalysed by hydroxylysine kinase: CRN91_00400.
- N6,N6,N6-Trimethyl-L-lysine <=> (3S)-3-Hydroxy-N6,N6,N6-trimethyl-L-lysine. N6,N6,N6-Trimethyl-L-lysine + 2-Oxoglutarate + Oxygen <=> (3S)-3-Hydroxy-N6,N6,N6-trimethyl-L-lysine + Succinate + CO2 (R03451, EC 1.14.11.8). Catalysed by trimethyllysine dioxygenase: CRN91_03065.
- 2-Carboxy-2,5-dihydro-5-oxofuran-2-acetate <=> 2-Oxo-2,3-dihydrofuran-5-acetate. 2-Carboxy-2,5-dihydro-5-oxofuran-2-acetate <=> 2-Oxo-2,3-dihydrofuran-5-acetate + CO2 (R03470, EC 4.1.1.44). Catalysed by 4-carboxymuconolactone decarboxylase: CRN91_01175.
- 3'-AMP <=> Adenosine. 3'-AMP + H2O <=> Adenosine + Orthophosphate (R01562, EC 3.1.3.6). Catalysed by 5'/3'-nucleotidase: CRN91_03075.
- 3'-UMP <=> Uridine. 3'-UMP + H2O <=> Uridine + Orthophosphate (R01877, EC 3.1.3.6). Catalysed by 5'/3'-nucleotidase: CRN91_03075.
- Carbamate <=> Carbamoyl phosphate. ATP + Carbamate <=> ADP + Carbamoyl phosphate (R01395, EC 6.3.5.5). Catalysed by carbamoyl-phosphate synthase large subunit: carB; carbamoyl-phosphate synthase small subunit: CRN91_03530.
- Hydrogen selenide <=> Selenophosphoric acid. ATP + Hydrogen selenide + H2O <=> AMP + Selenophosphoric acid + Orthophosphate (R03595, EC 2.7.9.3). Catalysed by selenide, water dikinase: CRN91_06015.
- Glutaminyl-tRNA <=> L-Glutamine. ATP + L-Glutamine + tRNA(Gln) <=> AMP + Diphosphate + Glutaminyl-tRNA (R03652, EC 6.1.1.18). Catalysed by glutaminyl-tRNA synthetase: CRN91_03080.
- Phylloquinone <=> Phylloquinol. Phylloquinone + NADH + H+ <=> Phylloquinol + NAD+ (R03816, EC 1.6.5.2). Catalysed by NAD(P)H dehydrogenase (quinone): CRN91_00310.
- Glutaminyl-tRNA <=> L-Glutamyl-tRNA(Gln). Glutaminyl-tRNA + L-Glutamate + Orthophosphate + ADP <=> L-Glutamyl-tRNA(Gln) + L-Glutamine + ATP + H2O (R03905, EC 6.3.5.7). Catalysed by aspartyl-tRNA(Asn)/glutamyl-tRNA(Gln) amidotransferase subunit A: CRN91_04075; aspartyl-tRNA(Asn)/glutamyl-tRNA(Gln) amidotransferase subunit B: CRN91_04080; aspartyl-tRNA(Asn)/glutamyl-tRNA(Gln) amidotransferase subunit C: CRN91_04070.
- 3'-CMP <=> Cytidine. 3'-CMP + H2O <=> Cytidine + Orthophosphate (R02370, EC 3.1.3.6). Catalysed by 5'/3'-nucleotidase: CRN91_03075.
- Globoside <=> alpha-D-Galactosyl-(1->4)-beta-D-galactosyl-(1->4)-beta-D-glucosyl-(1<->1)-ceramide. alpha-D-Galactosyl-(1->4)-beta-D-galactosyl-(1->4)-beta-D-glucosyl-(1<->1)-ceramide + N-Acetyl-D-galactosamine <=> Globoside + H2O (R04184, EC 3.2.1.52). Catalysed by hexosaminidase: CRN91_01965.
- alpha-D-Galactosyl-(1->4)-beta-D-galactosyl-(1->4)-beta-D-glucosyl-(1<->1)-ceramide <=> Lactosylceramide. alpha-D-Galactosyl-(1->4)-beta-D-galactosyl-(1->4)-beta-D-glucosyl-(1<->1)-ceramide + H2O <=> D-Galactose + Lactosylceramide (R03618, EC 3.2.1.22). Catalysed by alpha-galactosidase: CRN91_05295.
- 2-Methylbut-2-enoyl-CoA <=> (S)-2-Methylbutanoyl-CoA. (S)-2-Methylbutanoyl-CoA + Acceptor <=> 2-Methylbut-2-enoyl-CoA + Reduced acceptor (R03172, EC 1.3.8.7). Catalysed by acyl-CoA dehydrogenase: CRN91_08565.
- trans-3-Hydroxy-L-proline <=> 1-Pyrroline-2-carboxylate. trans-3-Hydroxy-L-proline <=> 1-Pyrroline-2-carboxylate + H2O (R04374, EC 4.2.1.77). Catalysed by trans-L-3-hydroxyproline dehydratase: CRN91_06540.
- N-Acetyl-D-galactosaminyl-(N-acetylneuraminyl)-D-galactosyl-D-glucosylceramide <=> GM3. N-Acetyl-D-galactosaminyl-(N-acetylneuraminyl)-D-galactosyl-D-glucosylceramide + H2O <=> GM3 + N-Acetyl-D-galactosamine (R04586, EC 3.2.1.52). Catalysed by hexosaminidase: CRN91_01965.
- 5-Hydroxyindoleacetaldehyde <=> 5-Hydroxyindoleacetate. 5-Hydroxyindoleacetaldehyde + NAD+ + H2O <=> 5-Hydroxyindoleacetate + H+ + NADH (R04903, EC 1.2.1.3). Catalysed by aldehyde dehydrogenase (NAD+): CRN91_05100, CRN91_06850.
- L-Selenocysteine <=> L-Selenocystathionine. O-Phosphorylhomoserine + L-Selenocysteine <=> L-Selenocystathionine + Orthophosphate (R04944, EC 2.5.1.48). Catalysed by cystathionine gamma-synthase: CRN91_07755.
- L-Selenocystathionine <=> Selenohomocysteine. L-Selenocystathionine + H2O <=> Selenohomocysteine + Ammonia + Pyruvate (R04941, EC 4.4.1.13). Catalysed by cysteine-S-conjugate beta-lyase: metC.
- Selenohomocysteine <=> L-Selenomethionine. Selenohomocysteine + 5-Methyltetrahydropteroyltri-L-glutamate <=> L-Selenomethionine + Tetrahydropteroyltri-L-glutamate (R09365, EC 2.1.1.13, 2.1.1.14). Catalysed by 5-methyltetrahydrofolate--homocysteine methyltransferase: CRN91_02050; 5-methyltetrahydropteroyltriglutamate--homocysteine methyltransferase: CRN91_00950.
- L-Selenomethionine <=> Selenomethionyl-tRNA(Met). ATP + L-Selenomethionine + tRNA(Met) <=> AMP + Diphosphate + Selenomethionyl-tRNA(Met) (R04773, EC 6.1.1.10). Catalysed by methionyl-tRNA synthetase: CRN91_05545.
- L-Selenocysteine <=> L-Selenocystathionine. O-Succinyl-L-homoserine + L-Selenocysteine <=> L-Selenocystathionine + Succinate (R04946, EC 2.5.1.48). Catalysed by cystathionine gamma-synthase: CRN91_07755.
- GA2 <=> Lactosylceramide. GA2 + H2O <=> Lactosylceramide + N-Acetyl-D-galactosamine (R03492, EC 3.2.1.52). Catalysed by hexosaminidase: CRN91_01965.
- Guanosine 3'-phosphate <=> Guanosine. Guanosine 3'-phosphate + H2O <=> Guanosine + Orthophosphate (R02148, EC 3.1.3.6). Catalysed by 5'/3'-nucleotidase: CRN91_03075.
- trans-3-Chloroacrylic acid <=> trans-3-Chloroallyl aldehyde. trans-3-Chloroallyl aldehyde + H2O <=> trans-3-Chloroacrylic acid + 2 H+ (R05237, EC 1.2.1.3). Catalysed by aldehyde dehydrogenase (NAD+): CRN91_05100, CRN91_06850.
- cis-3-Chloroacrylic acid <=> cis-3-Chloroallyl aldehyde. cis-3-Chloroallyl aldehyde + H2O <=> cis-3-Chloroacrylic acid + 2 H+ (R05238, EC 1.2.1.3). Catalysed by aldehyde dehydrogenase (NAD+): CRN91_05100, CRN91_06850.
- Chloroacetic acid <=> Chloroacetaldehyde. Chloroacetaldehyde + NAD+ + H2O <=> Chloroacetic acid + NADH + H+ (R05286, EC 1.2.1.3). Catalysed by aldehyde dehydrogenase (NAD+): CRN91_05100, CRN91_06850.
- L-Allothreonine <=> Glycine. L-Allothreonine <=> Glycine + Acetaldehyde (R06171, EC 4.1.2.48). Catalysed by threonine aldolase: CRN91_00840.
- FADH2 <=> FAD. FADH2 + NAD+ <=> FAD + NADH + H+ (R09748, EC 1.5.1.36). Catalysed by flavin-dependent trigonelline monooxygenase, reductase component: CRN91_01160.
- Biotin sulfoxide <=> Biotin. Biotin sulfoxide + NADPH + H+ <=> Biotin + NADP+ + H2O (R10127, EC 1.-.-.-). Catalysed by biotin/methionine sulfoxide reductase: CRN91_05610.
- 2-Dehydro-3-deoxy-L-fuconate <=> 2,4-Diketo-3-deoxy-L-fuconate. 2-Dehydro-3-deoxy-L-fuconate + NAD+ <=> 2,4-Diketo-3-deoxy-L-fuconate + NADH + H+ (R10690, EC 1.1.1.434). Catalysed by 2-dehydro-3-deoxy-L-fuconate 4-dehydrogenase: CRN91_03785.
- (S)-2-Aminobutanoate <=> 2-Oxobutanoate. (S)-2-Aminobutanoate + 2-Oxoglutarate <=> 2-Oxobutanoate + L-Glutamate (R10991, EC 2.6.1.42). Catalysed by branched-chain amino acid aminotransferase: CRN91_05475.
- (S)-2-Aminobutanoate <=> gamma-L-Glutamyl-L-2-aminobutyrate. ATP + L-Glutamate + (S)-2-Aminobutanoate <=> ADP + Orthophosphate + gamma-L-Glutamyl-L-2-aminobutyrate (R10993, EC 6.3.2.2). Catalysed by glutamate---cysteine ligase: CRN91_02315.
- gamma-L-Glutamyl-L-2-aminobutyrate <=> Ophthalmate. ATP + gamma-L-Glutamyl-L-2-aminobutyrate + Glycine <=> ADP + Orthophosphate + Ophthalmate (R10994, EC 6.3.2.3). Catalysed by glutathione synthase: CRN91_01680.
- H. pylori KDO2-lipid IVA <=> Stearoyl-KDO2-lipid IVA. Octadecanoyl-[acyl-carrier protein] + H. pylori KDO2-lipid IVA <=> Stearoyl-KDO2-lipid IVA + Acyl-carrier protein (R12193, EC 2.3.1.-). Catalysed by Kdo2-lipid IVA lauroyltransferase/acyltransferase: CRN91_05495, CRN91_07965.
- Acyl-[acyl-carrier protein] <=> Acyl phosphate. Acyl-[acyl-carrier protein] + Orthophosphate <=> Acyl phosphate + Acyl-carrier protein (R12240, EC 2.3.1.274). Catalysed by phosphate acyltransferase: CRN91_06410.
- Acyl-[acyl-carrier protein] + Malonyl-[acyl-carrier protein] <=> 3-Oxoacyl-[acyl-carrier protein] + CO2 + Acyl-carrier protein (R02768, EC 2.3.1.179, 2.3.1.41). Catalysed by 3-oxoacyl-[acyl-carrier-protein] synthase I: CRN91_02385; 3-oxoacyl-[acyl-carrier-protein] synthase II: fabF.

Other genes on the map:
- petA (CRN91_01435): ubiquinol-cytochrome c reductase iron-sulfur subunit [K00411; EC 7.1.1.8]
- CRN91_01430: cytochrome b [K00412]
- CRN91_01425: ubiquinol-cytochrome C reductase [K00413]
- CRN91_01105: F0F1 ATP synthase subunit A [K02108]
- CRN91_01095: F0F1 ATP synthase subunit B [K02109]
- CRN91_01100: F0F1 ATP synthase subunit C [K02110]
- CRN91_01085: F0F1 ATP synthase subunit alpha [K02111; EC 7.1.2.2, 7.2.2.1]
- atpD (CRN91_01075): F0F1 ATP synthase subunit beta [K02112; EC 7.1.2.2, 7.2.2.1]
- CRN91_01090: ATP synthase F1 subunit delta [K02113]
- CRN91_01070: F0F1 ATP synthase subunit epsilon [K02114]
- CRN91_01080: F0F1 ATP synthase subunit gamma [K02115]
- CRN91_01545: cytochrome c oxidase assembly protein [K02258]
- ctaD (CRN91_01540): cytochrome c oxidase subunit I [K02274; EC 7.1.1.9]
- coxB (CRN91_01535): cytochrome c oxidase subunit II [K02275; EC 7.1.1.9]
- CRN91_01550: cytochrome c oxidase subunit 3 [K02276; EC 7.1.1.9]
- nagB (CRN91_01950): glucosamine-6-phosphate deaminase [K02564; EC 3.5.99.6]
- CRN91_03090: hypothetical protein [K02847; EC 2.4.99.26]
- CRN91_07955: peptidoglycan glycosyltransferase [K03587; EC 3.4.16.4]
- CRN91_04375: glycosyl transferase [K03814; EC 2.4.99.28]
- mrdA (CRN91_07800): penicillin-binding protein 2 [K05515; EC 3.4.16.4]
- CRN91_06480: serine-type D-Ala-D-Ala carboxypeptidase [K07258; EC 3.4.16.4]

Modules complete in this genome:
- Valine/isoleucine biosynthesis, pyruvate => valine / 2-oxobutanoate => isoleucine (M00019)
- Shikimate pathway, phosphoenolpyruvate + erythrose-4P => chorismate (M00022)
- Tryptophan biosynthesis, chorismate => tryptophan (M00023)
- Histidine biosynthesis, PRPP => histidine (M00026)
- Ornithine biosynthesis, glutamate => ornithine (M00028)
- Pyrimidine degradation, uracil => beta-alanine, thymine => 3-aminoisobutanoate (M00046)
- De novo purine biosynthesis, PRPP + glutamine => IMP (M00048)
- Adenine ribonucleotide biosynthesis, IMP => ADP,ATP (M00049)
- Guanine ribonucleotide biosynthesis, IMP => GDP,GTP (M00050)
- Pyrimidine ribonucleotide biosynthesis, UMP => UDP/UTP,CDP/CTP (M00052)
- Deoxyribonucleotide biosynthesis, ADP/GDP/CDP/UDP => dATP/dGTP/dCTP/dUTP (M00053)
- beta-Oxidation, acyl-CoA synthesis (M00086)
- CMP-KDO biosynthesis, ribulose-5P => CMP-KDO (M00063)
- C1-unit interconversion, prokaryotes (M00140)
- NADH:quinone oxidoreductase, prokaryotes (M00144)
- Citrate cycle, first carbon oxidation, oxaloacetate => 2-oxoglutarate (M00010)
- Citrate cycle, second carbon oxidation, 2-oxoglutarate => oxaloacetate (M00011)
- Glyoxylate cycle (M00012)
- Glycolysis, core module involving three-carbon compounds (M00002)
- PRPP biosynthesis, ribose-5P => PRPP (M00005)
- NAD biosynthesis, aspartate => quinolinate => NAD (M00115)
- Glutathione biosynthesis, glutamate => glutathione (M00118)
- Citrate cycle (TCA cycle, Krebs cycle) (M00009)
- Proline biosynthesis, glutamate => proline (M00015)
- Lysine biosynthesis, succinyl-DAP pathway, aspartate => lysine (M00016)
- Methionine biosynthesis, aspartate => homoserine => methionine (M00017)
- Coenzyme A biosynthesis, pantothenate => CoA (M00120)
- Heme biosynthesis, plants and bacteria, glutamate => heme (M00121)
- Biotin biosynthesis, pimeloyl-ACP/CoA => biotin (M00123)
- Cytochrome bc1 complex respiratory unit (M00151)
- Cytochrome c oxidase, prokaryotes (M00155)
- UDP-Glc biosynthesis, Glc => UDP-Glc (M00549)
- Galactonate degradation, De Ley-Doudoroff pathway, galactonate => glycerate-3P (M00552)
- Betaine biosynthesis, choline => betaine (M00555)
- Glycine cleavage system (M00621)
- Isoleucine biosynthesis, threonine => 2-oxobutanoate => isoleucine (M00570)
- Pimeloyl-ACP biosynthesis, BioC-BioH pathway, malonyl-ACP => pimeloyl-ACP (M00572)
- F-type ATPase, prokaryotes and chloroplasts (M00157)
- Leucine biosynthesis, 2-oxoisovalerate => 2-oxoisocaproate (M00432)
- Fatty acid biosynthesis, initiation (M00082)
- Fatty acid biosynthesis, elongation (M00083)
- Pyruvate oxidation, pyruvate => acetyl-CoA (M00307)
- Phosphatidylethanolamine (PE) biosynthesis, PA => PS => PE (M00093)
- Arginine biosynthesis, ornithine => arginine (M00844)
- Lipoic acid biosynthesis, plants and bacteria, octanoyl-ACP => dihydrolipoyl-E2/H (M00881)
- Molybdenum cofactor biosynthesis, GTP => molybdenum cofactor (M00880)
- Proline degradation, proline => glutamate (M00970)
- Guanine ribonucleotide degradation, GMP => Urate (M00959)
- UDP-GlcNAc biosynthesis, prokaryotes, Fru-6P => UDP-GlcNAc (M00909)
- Adenine ribonucleotide degradation, AMP => Urate (M00958)
- UDP-MurNAc biosynthesis, Fru-6P => UDP-MurNAc (M00995)
- UDP-ManNAcA biosynthesis, UDP-GlcNAc => UDP-ManNAcA (M01014)
- Methylcitrate cycle (M00982)

Related pathways:
- Glycolysis / Gluconeogenesis; Citrate cycle (TCA cycle); Pentose phosphate pathway; Pentose and glucuronate interconversions; Fructose and mannose metabolism; Galactose metabolism; Ascorbate and aldarate metabolism; Fatty acid biosynthesis; Fatty acid degradation; Ubiquinone and other terpenoid-quinone biosynthesis; Oxidative phosphorylation; Arginine biosynthesis; Purine metabolism; Pyrimidine metabolism; Alanine, aspartate and glutamate metabolism; Glycine, serine and threonine metabolism; Monobactam biosynthesis; Cysteine and methionine metabolism; Valine, leucine and isoleucine degradation; Valine, leucine and isoleucine biosynthesis; Lysine biosynthesis; Lysine degradation; Arginine and proline metabolism; Carbapenem biosynthesis; Histidine metabolism; Tyrosine metabolism; Phenylalanine metabolism; Benzoate degradation; Tryptophan metabolism; Phenylalanine, tyrosine and tryptophan biosynthesis; Novobiocin biosynthesis; beta-Alanine metabolism; Taurine and hypotaurine metabolism; Selenocompound metabolism; Cyanoamino acid metabolism; D-Amino acid metabolism; Glutathione metabolism; Starch and sucrose metabolism; Other glycan degradation; Amino sugar and nucleotide sugar metabolism; Streptomycin biosynthesis; Lipopolysaccharide biosynthesis; O-Antigen nucleotide sugar biosynthesis; Exopolysaccharide biosynthesis; Peptidoglycan biosynthesis; Teichoic acid biosynthesis; Glycerolipid metabolism; Inositol phosphate metabolism; Glycerophospholipid metabolism; alpha-Linolenic acid metabolism; Sphingolipid metabolism; Pyruvate metabolism; Chloroalkane and chloroalkene degradation; Glyoxylate and dicarboxylate metabolism; Propanoate metabolism; Butanoate metabolism; C5-Branched dibasic acid metabolism; One carbon pool by folate; Methane metabolism; Carbon fixation by Calvin cycle; Other carbon fixation pathways; Thiamine metabolism; Riboflavin metabolism; Vitamin B6 metabolism; Nicotinate and nicotinamide metabolism; Pantothenate and CoA biosynthesis; Biotin metabolism; Lipoic acid metabolism; Folate biosynthesis; Porphyrin metabolism; Terpenoid backbone biosynthesis; Pinene, camphor and geraniol degradation; Nitrogen metabolism; Sulfur metabolism; Biosynthesis of various plant secondary metabolites
